Reactions with no subsystem in an organism or community that the file does not name (part 8 of 10)
Subsystem of combinedModel (diCenzo-Lab/011_2023_Soybean_FBA), a genome-scale metabolic model of an organism or community that the file does not name. It holds 1476 reactions and 5198 genes.

1025. Leave R GLUTARYL-COA-DEHYDROG-RXN m
   Leave_MNXM1 + Leave_MNXM33 + Leave_MNXM382 -> Leave_MNXM38 + Leave_MNXM981  (mitochondrion)

1026. Leave R FAD reg m
   Leave_MNXM176 + Leave_MNXM38 -> Leave_MNXM1 + Leave_MNXM202 + Leave_MNXM33  (mitochondrion)

1027. Leave R RXN0-1134 m
   Leave_Enzyme-N6-lipoyl-L-lysine + Leave_MNXM1 + Leave_MNXM23 -> Leave_Enzyme-N6-S-acetyldihydrolipoyl-L-lysine + Leave_MNXM13  (mitochondrion)
   Genes: Leave_GN7V-66878 or Leave_GN7V-40604 or Leave_GN7V-41167 or Leave_GN7V-42546 or Leave_GN7V-42893 or Leave_GN7V-43790 or Leave_GN7V-47748 or Leave_GN7V-53347 or Leave_GN7V-55230 or Leave_GN7V-58083 or Leave_GN7V-60183 or Leave_GN7V-60989 or Leave_GN7V-61290 or Leave_GN7V-61487 or Leave_GN7V-62290 or Leave_GN7V-63345 or Leave_GN7V-63509

1028. Leave R RXN0-1133 m
   Leave_Enzyme-N6-S-acetyldihydrolipoyl-L-lysine + Leave_MNXM12 -> Leave_Enzyme-N6-dihydrolipoyl-L-lysine + Leave_MNXM21  (mitochondrion)
   Genes: Leave_GN7V-60478 or Leave_GN7V-57659 or Leave_GN7V-63380 or Leave_GN7V-62858 or Leave_GN7V-56825 or Leave_GN7V-54436 or Leave_GN7V-41574 or Leave_GN7V-47075

1029. Leave R RXN0-1132 m
   Leave_Enzyme-N6-dihydrolipoyl-L-lysine + Leave_MNXM8 -> Leave_Enzyme-N6-lipoyl-L-lysine + Leave_MNXM10 + Leave_MNXM1  (mitochondrion)
   Genes: Leave_GN7V-66877

1030. Leave R SPONTPRO-RXN m
   Leave_MNXM1617 + Leave_MNXM1 + Leave_MNXM2 <-> Leave_MNXM245  (mitochondrion)

1031. Leave R ORNITHINE-GLU-AMINOTRANSFORASE-RXN m
   Leave_MNXM20 + Leave_MNXM89689 <-> Leave_MNXM245 + Leave_MNXM89557  (mitochondrion)

1032. Leave R GLUTAMATE-DEHYDROGENASE-RXN m
   Leave_MNXM2 + Leave_MNXM89557 + Leave_MNXM8 -> Leave_MNXM10 + Leave_MNXM15 + Leave_MNXM1 + Leave_MNXM20  (mitochondrion)
   Genes: Leave_GN7V-53809 or Leave_GN7V-45912 or Leave_GN7V-63547 or Leave_GN7V-50276 or Leave_GN7V-42302 or Leave_GN7V-61333 or Leave_GN7V-43745 or Leave_GN7V-63988

1033. Leave R GLUTAMINESYN-RXN m
   Leave_MNXM15 + Leave_MNXM3 + Leave_MNXM89557 -> Leave_MNXM1 + Leave_MNXM37 + Leave_MNXM7 + Leave_MNXM9  (mitochondrion)
   Genes: Leave_GN7V-47920 or Leave_GN7V-50185 or Leave_GN7V-50283 or Leave_GN7V-53236 or Leave_GN7V-55666 or Leave_GN7V-56667 or Leave_GN7V-56833 or Leave_GN7V-56947 or Leave_GN7V-57534 or Leave_GN7V-60144 or Leave_GN7V-61211 or Leave_GN7V-61885 or Leave_GN7V-63540 or Leave_GN7V-63589

1034. Leave R Mitochondrial ATP Synthase m
   3 Leave_MNXM7 + 3 Leave_MNXM9 + 10 Leave_Pumped-PROTON -> 7 Leave_MNXM1 + 3 Leave_MNXM2 + 3 Leave_MNXM3  (mitochondrion)

1035. Leave R ACONITATEDEHYDR-RXN m
   Leave_MNXM131 <-> Leave_MNXM2 + Leave_MNXM813  (mitochondrion)
   Genes: Leave_GN7V-65505 or Leave_GN7V-65581 or Leave_GN7V-66543 or Leave_GN7V-66916 or Leave_GN7V-42623 or Leave_GN7V-46281 or Leave_GN7V-52038 or Leave_GN7V-54208 or Leave_GN7V-55513 or Leave_GN7V-56050 or Leave_GN7V-56776 or Leave_GN7V-58050 or Leave_GN7V-58920 or Leave_GN7V-60027

1036. Leave R ACONITATEHYDR-RXN m
   Leave_MNXM2 + Leave_MNXM813 -> Leave_MNXM162  (mitochondrion)
   Genes: Leave_GN7V-52038 or Leave_GN7V-58050 or Leave_GN7V-56776 or Leave_GN7V-60027 or Leave_GN7V-42623 or Leave_GN7V-55513 or Leave_GN7V-65505 or Leave_GN7V-65581 or Leave_GN7V-66543 or Leave_GN7V-66916 or Leave_GN7V-46281 or Leave_GN7V-54208 or Leave_GN7V-56050 or Leave_GN7V-58920

1037. Leave R ISOCITRATE-DEHYDROGENASE-NAD+-RXN m
   Leave_MNXM162 + Leave_MNXM8 -> Leave_MNXM10 + Leave_MNXM13 + Leave_MNXM20  (mitochondrion)
   Genes: Leave_GN7V-46777 or Leave_GN7V-50461 or Leave_GN7V-50577 or Leave_GN7V-53572 or Leave_GN7V-59720 or Leave_GN7V-63534

1038. Leave R GABATRANSAM-RXN m
   Leave_MNXM192 + Leave_MNXM20 -> Leave_MNXM172 + Leave_MNXM89557  (mitochondrion)
   Genes: Leave_GN7V-44898 or Leave_GN7V-43999 or Leave_GN7V-42516

1039. Leave R SUCCINATE-SEMIALDEHYDE-DEHYDROGENASE-RXN m
   Leave_MNXM172 + Leave_MNXM2 + Leave_MNXM8 -> Leave_MNXM10 + 2 Leave_MNXM1 + Leave_MNXM25  (mitochondrion)
   Genes: Leave_GN7V-65511 or Leave_GN7V-41607 or Leave_GN7V-44690 or Leave_GN7V-45074 or Leave_GN7V-49336 or Leave_GN7V-61017

1040. Leave R SUCCCOASYN-RXN m
   Leave_MNXM12 + Leave_MNXM25 + Leave_MNXM3 <-> Leave_MNXM7 + Leave_MNXM92 + Leave_MNXM9  (mitochondrion)
   Genes: Leave_GN7V-46446 or Leave_GN7V-46353 or Leave_GN7V-63451 or Leave_GN7V-42688 or Leave_GN7V-64990 or Leave_GN7V-66676

1041. Leave R SUCCINATE-DEHYDROGENASE-UBIQUINONE-RXN m
   Leave_MNXM176 + Leave_MNXM25 -> Leave_MNXM202 + Leave_MNXM93  (mitochondrion)
   Genes: Leave_GN7V-65585 or Leave_GN7V-66774 or Leave_GN7V-66813 or Leave_GN7V-66886 or Leave_GN7V-40883 or Leave_GN7V-41030 or Leave_GN7V-41904 or Leave_GN7V-43189 or Leave_GN7V-43280 or Leave_GN7V-44584 or Leave_GN7V-49820 or Leave_GN7V-51034 or Leave_GN7V-54196 or Leave_GN7V-59074 or Leave_GN7V-63624

1042. Leave R FUMHYDR-RXN m
   Leave_MNXM2 + Leave_MNXM93 -> Leave_MNXM98  (mitochondrion)
   Genes: Leave_GN7V-66579 or Leave_GN7V-57502 or Leave_GN7V-60779 or Leave_GN7V-63142

1043. Leave R ARGINASE-RXN m
   Leave_MNXM2 + Leave_MNXM70 -> Leave_MNXM117 + Leave_MNXM89689  (mitochondrion)
   Genes: Leave_GN7V-63421 or Leave_GN7V-54595 or Leave_GN7V-48245 or Leave_GN7V-57759

1044. Leave R CITSYN-RXN m
   Leave_MNXM21 + Leave_MNXM2 + Leave_MNXM46 -> Leave_MNXM12 + Leave_MNXM131 + Leave_MNXM1  (mitochondrion)
   Genes: Leave_GN7V-42225 or Leave_GN7V-43588 or Leave_GN7V-44230 or Leave_GN7V-52388 or Leave_GN7V-58812 or Leave_GN7V-61844

1045. Leave R 2-KETO-ADIPATE-DEHYDROG-RXN m
   Leave_MNXM12 + Leave_MNXM263 + Leave_MNXM8 -> Leave_MNXM10 + Leave_MNXM13 + Leave_MNXM382  (mitochondrion)

1046. Leave R ACETYL-COA-ACETYLTRANSFER-RXN m
   2 Leave_MNXM21 <-> Leave_MNXM12 + Leave_MNXM133  (mitochondrion)
   Genes: Leave_GN7V-51440 or Leave_GN7V-48250 or Leave_GN7V-47291 or Leave_GN7V-40728

1047. Leave R ACTCOA m
   Leave_MNXM154 + Leave_MNXM21 <-> Leave_MNXM133 + Leave_MNXM26  (mitochondrion)

1048. Leave R RXN66-3 m
   Leave_MNXM2 + Leave_MNXM75 + Leave_MNXM8 -> Leave_MNXM10 + 2 Leave_MNXM1 + Leave_MNXM26  (mitochondrion)
   Genes: Leave_GN7V-61820 or Leave_GN7V-52123 or Leave_GN7V-51587 or Leave_GN7V-51236 or Leave_GN7V-44597 or Leave_GN7V-60209 or Leave_GN7V-61964 or Leave_GN7V-49137 or Leave_GN7V-43049

1049. Leave R ADENYL-KIN-RXN m
   Leave_MNXM14 + Leave_MNXM3 -> 2 Leave_MNXM7  (mitochondrion)
   Genes: Leave_GN7V-66511 or Leave_GN7V-42186 or Leave_GN7V-42576 or Leave_GN7V-43034 or Leave_GN7V-43101 or Leave_GN7V-43222 or Leave_GN7V-45076 or Leave_GN7V-46322 or Leave_GN7V-46627 or Leave_GN7V-47378 or Leave_GN7V-47649 or Leave_GN7V-47889 or Leave_GN7V-56104 or Leave_GN7V-58443 or Leave_GN7V-58456 or Leave_GN7V-60018 or Leave_GN7V-62314 or Leave_GN7V-63430 or Leave_GN7V-63706 or Leave_GN7V-64152

1050. Leave R SERINE-O-ACETTRAN-RXN m
   Leave_MNXM21 + Leave_MNXM53 -> Leave_MNXM12 + Leave_MNXM418  (mitochondrion)
   Genes: Leave_GN7V-44308 or Leave_GN7V-44907 or Leave_GN7V-51161 or Leave_GN7V-52357 or Leave_GN7V-53129 or Leave_GN7V-54891 or Leave_GN7V-55149 or Leave_GN7V-57443 or Leave_GN7V-62125 or Leave_GN7V-63283 or Leave_GN7V-63617 or Leave_GN7V-63880

1051. Leave R ACSERLY-RXN m
   Leave_MNXM418 + Leave_MNXM89582 -> Leave_MNXM1 + Leave_MNXM26 + Leave_MNXM55  (mitochondrion)
   Genes: Leave_GN7V-50667 or Leave_GN7V-42479 or Leave_GN7V-51730 or Leave_GN7V-63511 or Leave_GN7V-57535 or Leave_GN7V-44668 or Leave_GN7V-56155 or Leave_GN7V-49692 or Leave_GN7V-42488 or Leave_GN7V-63010 or Leave_GN7V-52588 or Leave_GN7V-63498 or Leave_GN7V-47216 or Leave_GN7V-42587 or Leave_GN7V-47574 or Leave_GN7V-54571 or Leave_GN7V-56201 or Leave_GN7V-48837 or Leave_GN7V-58988

1052. Leave R PROLINE-DEHYDROGENASE m
   Leave_MNXM114 + Leave_MNXM53428 -> Leave_MNXM1617 + Leave_MNXM2229  (mitochondrion)

1053. Root R 2PGADEHYDRAT-RXN p
   Root_MNXM275 <-> Root_MNXM2 + Root_MNXM73  (compartment p)
   Genes: Root_GN7V-67025 or Root_GN7V-44854 or Root_GN7V-46590 or Root_GN7V-47221 or Root_GN7V-49356 or Root_GN7V-49637 or Root_GN7V-50400 or Root_GN7V-51954 or Root_GN7V-52425 or Root_GN7V-54890 or Root_GN7V-55581 or Root_GN7V-62851 or Root_GN7V-64362

1054. Root R 2-ISOPROPYLMALATESYN-RXN p
   Root_MNXM21 + Root_MNXM238 + Root_MNXM2 -> Root_MNXM12 + Root_MNXM1 + Root_MNXM985  (compartment p)
   Genes: Root_GN7V-42024 or Root_GN7V-51763 or Root_GN7V-52762 or Root_GN7V-54206 or Root_GN7V-54743 or Root_GN7V-60197 or Root_GN7V-61463 or Root_GN7V-63964

1055. Root R ACETATE--COA-LIGASE-RXN p
   Root_MNXM12 + Root_MNXM26 + Root_MNXM3 -> Root_MNXM11 + Root_MNXM14 + Root_MNXM21  (compartment p)
   Genes: Root_GN7V-64443 or Root_GN7V-64134 or Root_GN7V-62579 or Root_GN7V-55356 or Root_GN7V-54760 or Root_GN7V-64601 or Root_GN7V-66135 or Root_GN7V-66698 or Root_GN7V-45324 or Root_GN7V-45906 or Root_GN7V-48352 or Root_GN7V-52612 or Root_GN7V-53208 or Root_GN7V-61052

1056. Root R INORGPYROPHOSPHAT-RXN p
   Root_MNXM11 + Root_MNXM2 -> Root_MNXM1 + 2 Root_MNXM9  (compartment p)
   Genes: Root_GN7V-46444 or Root_GN7V-49466 or Root_GN7V-46090 or Root_GN7V-64113 or Root_GN7V-62885 or Root_GN7V-45335 or Root_GN7V-56475 or Root_GN7V-59272 or Root_GN7V-47792 or Root_GN7V-47565 or Root_GN7V-47076 or Root_GN7V-53102 or Root_GN7V-53619 or Root_GN7V-65081 or Root_GN7V-65632 or Root_GN7V-66359 or Root_GN7V-41666 or Root_GN7V-42119 or Root_GN7V-43763 or Root_GN7V-45923 or Root_GN7V-49114 or Root_GN7V-49735 or Root_GN7V-50412 or Root_GN7V-51924 or Root_GN7V-52041 or Root_GN7V-52653 or Root_GN7V-52861 or Root_GN7V-54500 or Root_GN7V-55259 or Root_GN7V-55782 or Root_GN7V-56148 or Root_GN7V-56190 or Root_GN7V-56434 or Root_GN7V-58080 or Root_GN7V-59401 or Root_GN7V-59535 or Root_GN7V-60217 or Root_GN7V-60448 or Root_GN7V-60665 or Root_GN7V-61407 or Root_GN7V-63272 or Root_GN7V-64459

1057. Root R 1.18.1.2-RXN p
   2 Root_MNXM169 + Root_MNXM1 + Root_MNXM5 <-> 2 Root_MNXM178 + Root_MNXM6  (compartment p)
   Genes: Root_GN7V-54359 or Root_GN7V-40932 or Root_GN7V-58700 or Root_GN7V-42256 or Root_GN7V-51716 or Root_GN7V-52078

1058. Root R ACETOLACTREDUCTOISOM-RXN p
   Root_MNXM114079 + Root_MNXM1 + Root_MNXM6 -> Root_MNXM114097 + Root_MNXM5  (compartment p)
   Genes: Root_GN7V-57181 or Root_GN7V-50702 or Root_GN7V-43829 or Root_GN7V-61805 or Root_GN7V-61743

1059. Root R DIHYDROXYISOVALDEHYDRAT-RXN p
   Root_MNXM114097 -> Root_MNXM238 + Root_MNXM2  (compartment p)
   Genes: Root_GN7V-56374

1060. Root R BRANCHED-CHAINAMINOTRANSFERVAL-RXN p
   Root_MNXM199 + Root_MNXM20 <-> Root_MNXM238 + Root_MNXM89557  (compartment p)
   Genes: Root_GN7V-55135 or Root_GN7V-61045

1061. Root R ASPAMINOTRANS-RXN p
   Root_MNXM20 + Root_MNXM42 <-> Root_MNXM46 + Root_MNXM89557  (compartment p)
   Genes: Root_GN7V-55492 or Root_GN7V-63780 or Root_GN7V-48344 or Root_GN7V-50509 or Root_GN7V-62172 or Root_GN7V-48800 or Root_GN7V-43846 or Root_GN7V-49869 or Root_GN7V-49377 or Root_GN7V-47897 or Root_GN7V-47759 or Root_GN7V-47635 or Root_GN7V-61625 or Root_GN7V-50050 or Root_GN7V-42854 or Root_GN7V-64674

1062. Root R MALATE-DEH-RXN p
   Root_MNXM8 + Root_MNXM98 <-> Root_MNXM10 + Root_MNXM1 + Root_MNXM46  (compartment p)
   Genes: Root_GN7V-64411 or Root_GN7V-63744 or Root_GN7V-62670 or Root_GN7V-61234 or Root_GN7V-60222 or Root_GN7V-58493 or Root_GN7V-55246 or Root_GN7V-52413 or Root_GN7V-51674 or Root_GN7V-43584 or Root_GN7V-43515 or Root_GN7V-41749 or Root_GN7V-41749 or Root_GN7V-43515 or Root_GN7V-43584 or Root_GN7V-51674 or Root_GN7V-52413 or Root_GN7V-55246 or Root_GN7V-58493 or Root_GN7V-60222 or Root_GN7V-61234 or Root_GN7V-62670 or Root_GN7V-63744 or Root_GN7V-64411

1063. Root R GAPOXNPHOSPHN-RXN p
   Root_MNXM74 + Root_MNXM8 + Root_MNXM9 <-> Root_MNXM10 + Root_MNXM1 + Root_MNXM261  (compartment p)
   Genes: Root_GN7V-46171 or Root_GN7V-44444 or Root_GN7V-54075 or Root_GN7V-57445 or Root_GN7V-53553 or Root_GN7V-66521 or Root_GN7V-45370 or Root_GN7V-47655 or Root_GN7V-49632 or Root_GN7V-51082 or Root_GN7V-51273 or Root_GN7V-56340 or Root_GN7V-58526 or Root_GN7V-58711 or Root_GN7V-59014 or Root_GN7V-60975

1064. Root R GLUTAMATE-SYNTHASE-NADH-RXN p
   Root_MNXM10 + Root_MNXM1 + Root_MNXM20 + Root_MNXM37 -> 2 Root_MNXM89557 + Root_MNXM8  (compartment p)
   Genes: Root_GN7V-65341 or Root_GN7V-66680 or Root_GN7V-42819 or Root_GN7V-44822 or Root_GN7V-47186 or Root_GN7V-47993

1065. Root R BRANCHED-CHAINAMINOTRANSFERILEU-RXN p
   Root_MNXM20 + Root_MNXM231 <-> Root_MNXM439 + Root_MNXM89557  (compartment p)
   Genes: Root_GN7V-55135 or Root_GN7V-61045

1066. Root R BRANCHED-CHAINAMINOTRANSFERLEU-RXN p
   Root_MNXM140 + Root_MNXM20 <-> Root_MNXM404 + Root_MNXM89557  (compartment p)
   Genes: Root_GN7V-58225 or Root_GN7V-60402 or Root_GN7V-44799 or Root_GN7V-49177 or Root_GN7V-55037 or Root_GN7V-52377 or Root_GN7V-50553 or Root_GN7V-55183 or Root_GN7V-60034 or Root_GN7V-64082 or Root_GN7V-42853 or Root_GN7V-66781 or Root_GN7V-55135 or Root_GN7V-61045

1067. Root R GLURS-RXN p
   Root_MNXM1 + Root_MNXM3 + Root_MNXM89557 + Root_MNXM90886 -> Root_MNXM11 + Root_MNXM14 + Root_MNXM164670  (compartment p)
   Genes: Root_GN7V-66667 or Root_GN7V-40866 or Root_GN7V-41380 or Root_GN7V-50443 or Root_GN7V-52622 or Root_GN7V-61448

1068. Root R OROPRIBTRANS-RXN p
   Root_MNXM11 + Root_MNXM519 <-> Root_MNXM235 + Root_MNXM91  (compartment p)
   Genes: Root_GN7V-65730 or Root_GN7V-47880 or Root_GN7V-50831 or Root_GN7V-51377 or Root_GN7V-57705 or Root_GN7V-59686

1069. Root R ATPPHOSPHORIBOSYLTRANS-RXN p
   Root_MNXM1 + Root_MNXM3 + Root_MNXM91 -> Root_MNXM11 + Root_MNXM1351  (compartment p)
   Genes: Root_GN7V-41204 or Root_GN7V-47971 or Root_GN7V-56717

1070. Root R PRPPAMIDOTRANS-RXN p
   Root_MNXM11 + Root_MNXM89557 + Root_MNXM90003 <-> Root_MNXM2 + Root_MNXM37 + Root_MNXM91  (compartment p)
   Genes: Root_GN7V-43293 or Root_GN7V-44216 or Root_GN7V-44908 or Root_GN7V-46779 or Root_GN7V-62280

1071. Root R 3.1.2.14-RXN p
   Root_MNXM2 + Root_MNXM8962 -> Root_MNXM1 + Root_MNXM306 + Root_MNXM925  (compartment p)
   Genes: Root_GN7V-58550 or Root_GN7V-63640 or Root_GN7V-57616 or Root_GN7V-60234 or Root_GN7V-46107 or Root_GN7V-62767 or Root_GN7V-48299 or Root_GN7V-48470 or Root_GN7V-54418 or Root_GN7V-59092 or Root_GN7V-52771 or Root_GN7V-40651

1072. Root R 2.3.1.180-RXN p
   Root_MNXM184 + Root_MNXM1 + Root_MNXM21 -> Root_MNXM1223 + Root_MNXM12 + Root_MNXM13  (compartment p)
   Genes: Root_GN7V-50614 or Root_GN7V-56900 or Root_GN7V-42109

1073. Root R RXN-9514 p
   Root_MNXM1223 + Root_MNXM1 + Root_MNXM6 -> Root_MNXM5 + Root_MNXM91793  (compartment p)

1074. Root R 6PGLUCONDEHYDROG-RXN p
   Root_MNXM325 + Root_MNXM5 -> Root_MNXM13 + Root_MNXM145 + Root_MNXM6  (compartment p)

1075. Root R AIRCARBOXY-RXN p
   Root_MNXM13 + Root_MNXM388 -> 2 Root_MNXM1 + Root_MNXM507  (compartment p)
   Genes: Root_GN7V-44135 or Root_GN7V-61615

1076. Root R 2.7.7.60-RXN p
   Root_MNXM1626 + Root_MNXM1 + Root_MNXM63 -> Root_MNXM11 + Root_MNXM1642  (compartment p)
   Genes: Root_GN7V-54067

1077. Root R PRTRANS-RXN p
   Root_MNXM11 + Root_MNXM1489 <-> Root_MNXM188 + Root_MNXM91  (compartment p)
   Genes: Root_GN7V-65809 or Root_GN7V-50541

1078. Root R RXN1F-66 p
   Root_MNXM1 + Root_MNXM631 + Root_MNXM903 <-> Root_MNXM11 + Root_MNXM46466  (compartment p)
   Genes: Root_GN7V-57877 or Root_GN7V-45463 or Root_GN7V-44557 or Root_GN7V-48103

1079. Root R 2.7.1.148-RXN p
   Root_MNXM1642 + Root_MNXM3 -> Root_MNXM1641 + Root_MNXM1 + Root_MNXM7  (compartment p)
   Genes: Root_GN7V-40941 or Root_GN7V-52484 or Root_GN7V-60062

1080. Root R RXN0-302 p
   Root_MNXM1641 -> Root_MNXM1168 + Root_MNXM31  (compartment p)
   Genes: Root_GN7V-56529 or Root_GN7V-57847

1081. Root R RXN0-882 p
   Root_MNXM1168 + 2 Root_MNXM169 + Root_MNXM1 -> 2 Root_MNXM178 + Root_MNXM2 + Root_MNXM606  (compartment p)
   Genes: Root_GN7V-46685 or Root_GN7V-56149

1082. Root R 6PGLUCONOLACT-RXN p
   Root_MNXM2 + Root_MNXM429 -> Root_MNXM1 + Root_MNXM325  (compartment p)
   Genes: Root_GN7V-43815 or Root_GN7V-46258 or Root_GN7V-53560 or Root_GN7V-59532 or Root_GN7V-60776 or Root_GN7V-63712

1083. Root R ACETOLACTSYN-RXN p
   Root_MNXM1 + 2 Root_MNXM23 -> Root_MNXM114079 + Root_MNXM13  (compartment p)
   Genes: Root_GN7V-57156 or Root_GN7V-55556 or Root_GN7V-42859 or Root_GN7V-57108 or Root_GN7V-54781 or Root_GN7V-48566 or Root_GN7V-48544

1084. Root R RIBULOSE-BISPHOSPHATE-CARBOXYLASE-RXN p
   Root_MNXM1276 + Root_MNXM13 + Root_MNXM2 -> 2 Root_MNXM126 + 2 Root_MNXM1  (compartment p)
   Genes: Root_GN7V-41340 or Root_GN7V-44498 or Root_GN7V-45417 or Root_GN7V-46152 or Root_GN7V-46208 or Root_GN7V-46977 or Root_GN7V-49145 or Root_GN7V-49914 or Root_GN7V-52285 or Root_GN7V-55537 or Root_GN7V-56344 or Root_GN7V-63349

1085. Root R 3PGAREARR-RXN p
   Root_MNXM275 <-> Root_MNXM126  (compartment p)
   Genes: Root_GN7V-41742 or Root_GN7V-62483 or Root_GN7V-45448

1086. Root R PGLYCDEHYDROG-RXN p
   Root_MNXM126 + Root_MNXM8 <-> Root_MNXM10 + Root_MNXM1 + Root_MNXM541  (compartment p)
   Genes: Root_GN7V-44543 or Root_GN7V-48681 or Root_GN7V-56612 or Root_GN7V-60466 or Root_GN7V-63161

1087. Root R HOMOSERDEHYDROG-RXN-NAD p
   Root_MNXM10 + Root_MNXM1 + Root_MNXM361 -> Root_MNXM353 + Root_MNXM8  (compartment p)
   Genes: Root_GN7V-44119 or Root_GN7V-48979 or Root_GN7V-44712 or Root_GN7V-49052 or Root_GN7V-64126

1088. Root R HOMOSERKIN-RXN p
   Root_MNXM353 + Root_MNXM3 -> Root_MNXM1334 + Root_MNXM1 + Root_MNXM7  (compartment p)
   Genes: Root_GN7V-66533 or Root_GN7V-62296

1089. Root R CYSPH-RXN p
   Root_MNXM1334 + Root_MNXM55 -> Root_MNXM319 + Root_MNXM9  (compartment p)
   Genes: Root_GN7V-45768 or Root_GN7V-53853 or Root_GN7V-61827

1090. Root R CYSTATHIONINE-BETA-LYASE-RXN p
   Root_MNXM2 + Root_MNXM319 -> Root_MNXM123 + Root_MNXM15 + Root_MNXM23  (compartment p)
   Genes: Root_GN7V-49351 or Root_GN7V-43158 or Root_GN7V-41494

1091. Root R HOMOCYSMETB12-RXN p
   Root_MNXM123 + Root_MNXM318 -> Root_MNXM61 + Root_MNXM79  (compartment p)

1092. Root R GLYOHMETRANS-RXN p
   Root_MNXM53 + Root_MNXM79 <-> Root_MNXM183 + Root_MNXM29 + Root_MNXM2  (compartment p)
   Genes: Root_GN7V-64595 or Root_GN7V-65272 or Root_GN7V-66551 or Root_GN7V-41277 or Root_GN7V-43993 or Root_GN7V-46375 or Root_GN7V-47833 or Root_GN7V-48482 or Root_GN7V-51431 or Root_GN7V-52617 or Root_GN7V-52972 or Root_GN7V-54123 or Root_GN7V-56574 or Root_GN7V-59189 or Root_GN7V-60271 or Root_GN7V-61285 or Root_GN7V-63027 or Root_GN7V-63134 or Root_GN7V-63905

1093. Root R GLYRIBONUCSYN-RXN p
   Root_MNXM29 + Root_MNXM3 + Root_MNXM90003 -> Root_MNXM1 + Root_MNXM463 + Root_MNXM7 + Root_MNXM9  (compartment p)
   Genes: Root_GN7V-62561

1094. Root R ACETOOHBUTREDUCTOISOM-RXN p
   Root_MNXM114220 + Root_MNXM1 + Root_MNXM6 -> Root_MNXM1202 + Root_MNXM5  (compartment p)

1095. Root R DIHYDROXYMETVALDEHYDRAT-RXN p
   Root_MNXM1202 -> Root_MNXM2 + Root_MNXM439  (compartment p)

1096. Root R Alpha-Linolenoyl-ACP-hydrolase p
   Root_Linolenoyl-ACPs + Root_MNXM2 -> Root_MNXM1 + Root_MNXM794 + Root_MNXM925  (compartment p)

1097. Root R ACETOOHBUTSYN-RXN p
   Root_MNXM159 + Root_MNXM1 + Root_MNXM23 -> Root_MNXM114220 + Root_MNXM13  (compartment p)

1098. Root R RXN0-5224 p
   Root_MNXM1 + Root_MNXM60 <-> Root_MNXM13 + Root_MNXM2  (compartment p)

1099. Root R CARBPSYN-RXN p
   Root_MNXM2 + Root_MNXM37 + 2 Root_MNXM3 + Root_MNXM60 -> Root_MNXM138 + 2 Root_MNXM1 + 2 Root_MNXM7 + Root_MNXM89557 + Root_MNXM9  (compartment p)
   Genes: Root_GN7V-62829 or Root_GN7V-62090 or Root_GN7V-64537 or Root_GN7V-65751 or Root_GN7V-65991 or Root_GN7V-43803 or Root_GN7V-46118 or Root_GN7V-48118 or Root_GN7V-49924

1100. Root R ASPCARBTRANS-RXN p
   Root_MNXM138 + Root_MNXM42 -> Root_MNXM1 + Root_MNXM465 + Root_MNXM9  (compartment p)
   Genes: Root_GN7V-41152 or Root_GN7V-41719 or Root_GN7V-48279 or Root_GN7V-49752 or Root_GN7V-57256

1101. Root R ASPARTATE-SEMIALDEHYDE-DEHYDROGENASE-RXN p
   Root_MNXM1177 + Root_MNXM1 + Root_MNXM6 -> Root_MNXM361 + Root_MNXM5 + Root_MNXM9  (compartment p)
   Genes: Root_GN7V-45187 or Root_GN7V-50871

1102. Root R DIHYDRODIPICSYN-RXN p
   Root_MNXM23 + Root_MNXM361 -> Root_MNXM1 + 2 Root_MNXM2 + Root_MNXM807  (compartment p)
   Genes: Root_GN7V-58264 or Root_GN7V-47804 or Root_GN7V-46484 or Root_GM-DAPA

1103. Root R CARBOXYCYCLOHEXADIENYL-DEHYDRATASE-RXN p
   Root_MNXM1 + Root_MNXM696 -> Root_MNXM13 + Root_MNXM2 + Root_MNXM97  (compartment p)
   Genes: Root_GN7V-58461 or Root_GN7V-49901 or Root_GN7V-55378 or Root_GN7V-54728 or Root_GN7V-52589 or Root_GN7V-55523 or Root_GN7V-55750 or Root_GN7V-60648 or Root_GN7V-65444 or Root_GN7V-43360 or Root_GN7V-45036

1104. Root R DAHPSYN-RXN p
   Root_MNXM258 + Root_MNXM2 + Root_MNXM73 -> Root_MNXM1219 + Root_MNXM9  (compartment p)
   Genes: Root_GN7V-41038 or Root_GN7V-48419 or Root_GN7V-60346 or Root_GN7V-63304

1105. Root R 3-DEHYDROQUINATE-SYNTHASE-RXN p
   Root_MNXM1219 -> Root_MNXM478 + Root_MNXM9  (compartment p)
   Genes: Root_GN7V-40488 or Root_GN7V-40498

1106. Root R 3-DEHYDROQUINATE-DEHYDRATASE-RXN p
   Root_MNXM478 -> Root_MNXM2 + Root_MNXM611  (compartment p)
   Genes: Root_GN7V-52609 or Root_GN7V-58930 or Root_GN7V-59393 or Root_GN7V-63374 or Root_GN7V-64219

1107. Root R FGAMSYN-RXN p
   Root_MNXM2 + Root_MNXM37 + Root_MNXM3 + Root_MNXM453 -> Root_MNXM1 + Root_MNXM568 + Root_MNXM7 + Root_MNXM89557 + Root_MNXM9  (compartment p)
   Genes: Root_GN7V-41482 or Root_GN7V-62478

1108. Root R DIAMINOPIMDECARB-RXN p
   Root_MNXM1 + Root_MNXM529 -> Root_MNXM13 + Root_MNXM78  (compartment p)
   Genes: Root_GN7V-48527 or Root_GN7V-49007 or Root_GN7V-52951 or Root_GN7V-58859

1109. Root R DIHYDROOROT-RXN p
   Root_MNXM1 + Root_MNXM465 -> Root_MNXM252 + Root_MNXM2  (compartment p)
   Genes: Root_GN7V-40596 or Root_GN7V-55078 or Root_GN7V-59501

1110. Root R HISTCYCLOHYD-RXN p
   Root_MNXM1515 + Root_MNXM2 -> Root_MNXM1397  (compartment p)
   Genes: Root_GN7V-66652 or Root_GN7V-54618

1111. Root R PRIBFAICARPISOM-RXN p
   Root_MNXM1397 <-> Root_MNXM1408  (compartment p)
   Genes: Root_GN7V-46554 or Root_GN7V-53813 or Root_GN7V-63338

1112. Root R GLUTAMIDOTRANS-RXN p
   Root_MNXM1408 + Root_MNXM37 -> Root_MNXM1422 + Root_MNXM1 + Root_MNXM365 + Root_MNXM89557  (compartment p)
   Genes: Root_GN7V-66383 or Root_GN7V-51782 or Root_GN7V-53206 or Root_GN7V-55705 or Root_GN7V-56518 or Root_GN7V-58892

1113. Root R IMIDPHOSDEHYD-RXN p
   Root_MNXM1422 -> Root_MNXM1456 + Root_MNXM2  (compartment p)
   Genes: Root_GN7V-43656 or Root_GN7V-46424 or Root_GN7V-59941

1114. Root R HISTAMINOTRANS-RXN p
   Root_MNXM1456 + Root_MNXM89557 -> Root_MNXM1482 + Root_MNXM20  (compartment p)
   Genes: Root_GN7V-50429

1115. Root R HISTIDPHOS-RXN p
   Root_MNXM1482 + Root_MNXM2 -> Root_MNXM1281 + Root_MNXM9  (compartment p)
   Genes: Root_GN7V-62723 or Root_GN7V-41122

1116. Root R RXN-8001 p
   Root_MNXM1281 + Root_MNXM2 + 2 Root_MNXM8 -> 2 Root_MNXM10 + Root_MNXM134 + 3 Root_MNXM1  (compartment p)
   Genes: Root_GN7V-64973 or Root_GN7V-42392 or Root_GN7V-55818 or Root_GN7V-61942

1117. Root R PYRROLINECARBREDUCT-RXN-NAD p
   Root_MNXM10 + Root_MNXM1617 + 2 Root_MNXM1 -> Root_MNXM114 + Root_MNXM8  (compartment p)
   Genes: Root_GN7V-47126 or Root_GN7V-56268

1118. Root R 1.2.1.2-RXN p
   Root_MNXM39 + Root_MNXM8 -> Root_MNXM10 + Root_MNXM13  (compartment p)
   Genes: Root_GN7V-41395 or Root_GN7V-41522 or Root_GN7V-58060

1119. Root R RXN-9635 p
   Root_MNXM10 + Root_MNXM1 + Root_MNXM2573 -> Root_MNXM6439 + Root_MNXM8  (compartment p)
   Genes: Root_GN7V-46389 or Root_GN7V-45053 or Root_GN7V-40755 or Root_GN7V-51787

1120. Root R RXN-7903 p
   2 Root_MNXM169 + 2 Root_MNXM1 + Root_MNXM4 + Root_MNXM6439 -> 2 Root_MNXM178 + 2 Root_MNXM2 + Root_MNXM8962  (compartment p)

1121. Root R HISTPRATPHYD-RXN p
   Root_MNXM1351 + Root_MNXM2 -> Root_MNXM11 + Root_MNXM1515 + 2 Root_MNXM1  (compartment p)
   Genes: Root_GN7V-66652 or Root_GN7V-54618

1122. Root R DIHYDROPICRED-RXN-(NADP) p
   Root_MNXM1 + Root_MNXM6 + Root_MNXM807 -> Root_MNXM480 + Root_MNXM5  (compartment p)
   Genes: Root_GN7V-41862 or Root_GN7V-56626

1123. Root R RXN-7737 p
   Root_MNXM20 + Root_MNXM644 <-> Root_MNXM1 + Root_MNXM2 + Root_MNXM480 + Root_MNXM89557  (compartment p)
   Genes: Root_GN7V-42272 or Root_GN7V-43216 or Root_GN7V-50689 or Root_GN7V-55420 or Root_GN7V-58852 or Root_GN7V-63965

1124. Root R DXPREDISOM-RXN p
   Root_MNXM1 + Root_MNXM622 + Root_MNXM6 -> Root_MNXM1626 + Root_MNXM5  (compartment p)
   Genes: Root_GN7V-44070 or Root_GN7V-52983 or Root_GN7V-42877 or Root_GN7V-56658 or Root_GN7V-62735

1125. Root R GLU6PDEHYDROG-RXN p
   Root_MNXM508 + Root_MNXM5 -> Root_MNXM1 + Root_MNXM429 + Root_MNXM6  (compartment p)
   Genes: Root_GN7V-45131 or Root_GN7V-46335 or Root_GN7V-47220 or Root_GN7V-49684 or Root_GN7V-53637 or Root_GN7V-55001 or Root_GN7V-57152 or Root_GN7V-60757 or Root_GN7V-61008 or Root_GN7V-63790

1126. Root R DXS-RXN p
   Root_MNXM1 + Root_MNXM23 + Root_MNXM74 -> Root_MNXM13 + Root_MNXM622  (compartment p)
   Genes: Root_GN7V-41974 or Root_GN7V-44070 or Root_GN7V-48057 or Root_GN7V-48821 or Root_GN7V-49960 or Root_GN7V-52983 or Root_GN7V-53395 or Root_GN7V-55079 or Root_GN7V-55866 or Root_GN7V-57751 or Root_GN7V-60312 or Root_GN7V-62289 or Root_GN7V-63125

1127. Root R GLUTAMATE-SYNTHASE-FERREDOXIN-RXN p
   2 Root_MNXM169 + 2 Root_MNXM1 + Root_MNXM20 + Root_MNXM37 -> 2 Root_MNXM178 + 2 Root_MNXM89557  (compartment p)
   Genes: Root_GN7V-61857 or Root_GN7V-43205

1128. Root R GLUTAMINESYN-RXN p
   Root_MNXM15 + Root_MNXM3 + Root_MNXM89557 -> Root_MNXM1 + Root_MNXM37 + Root_MNXM7 + Root_MNXM9  (compartment p)
   Genes: Root_GN7V-47920 or Root_GN7V-50185 or Root_GN7V-50283 or Root_GN7V-53236 or Root_GN7V-55666 or Root_GN7V-56667 or Root_GN7V-56833 or Root_GN7V-56947 or Root_GN7V-57534 or Root_GN7V-60144 or Root_GN7V-61211 or Root_GN7V-61885 or Root_GN7V-63540 or Root_GN7V-63589

1129. Root R GLUTATHIONE-REDUCT-NADPH-RXN p
   Root_MNXM151 + Root_MNXM1 + Root_MNXM6 -> 2 Root_MNXM57 + Root_MNXM5  (compartment p)
   Genes: Root_GN7V-65802 or Root_GN7V-67290 or Root_GN7V-43768 or Root_GN7V-49552 or Root_GN7V-51135 or Root_GN7V-58185 or Root_GN7V-60196

1130. Root R 1.8.4.9-RXN p
   Root_MNXM287 + 2 Root_MNXM57 -> Root_MNXM105630 + Root_MNXM14 + Root_MNXM151 + 2 Root_MNXM1  (compartment p)

1131. Root R SULFITE-REDUCTASE-FERREDOXIN-RXN p
   Root_MNXM105630 + 6 Root_MNXM169 + 8 Root_MNXM1 -> 6 Root_MNXM178 + 3 Root_MNXM2 + Root_MNXM89582  (compartment p)
   Genes: Root_GN7V-41969 or Root_GN7V-46385

1132. Root R Linoleoyl-ACP-hydrolase p
   Root_Linoleoyl-ACPs + Root_MNXM2 -> Root_MNXM1 + Root_MNXM293 + Root_MNXM925  (compartment p)

1133. Root R GLYOXYLATE-REDUCTASE-NADP+-RXN p
   Root_MNXM1 + Root_MNXM69 + Root_MNXM6 -> Root_MNXM222 + Root_MNXM5  (compartment p)
   Genes: Root_GN7V-64068 or Root_GN7V-56462 or Root_GN7V-64381 or Root_GN7V-60593 or Root_GN7V-42099 or Root_GN7V-41339 or Root_GN7V-60785 or Root_GN7V-45870

1134. Root R MALIC-NADP-RXN p
   Root_MNXM5 + Root_MNXM98 -> Root_MNXM13 + Root_MNXM23 + Root_MNXM6  (compartment p)
   Genes: Root_GN7V-66052 or Root_GN7V-42245 or Root_GN7V-44256 or Root_GN7V-51054 or Root_GN7V-52713 or Root_GN7V-53121 or Root_GN7V-54579 or Root_GN7V-54855 or Root_GN7V-56733 or Root_GN7V-57208 or Root_GN7V-57420 or Root_GN7V-58296 or Root_GN7V-62030 or Root_GN7V-63610

1135. Root R GLUTRNAREDUCT-RXN p
   Root_MNXM164670 + Root_MNXM6 -> Root_MNXM1453 + Root_MNXM5 + Root_MNXM90886  (compartment p)
   Genes: Root_GN7V-40534 or Root_GN7V-45079 or Root_GN7V-55107 or Root_GN7V-58039 or Root_GN7V-59690 or Root_GN7V-60520

1136. Root R GSAAMINOTRANS-RXN p
   Root_MNXM1453 -> Root_MNXM405  (compartment p)
   Genes: Root_GN7V-44257 or Root_GN7V-46893 or Root_GN7V-51824

1137. Root R PORPHOBILSYNTH-RXN p
   2 Root_MNXM405 -> Root_MNXM1 + 2 Root_MNXM2 + Root_MNXM554  (compartment p)
   Genes: Root_GN7V-53430 or Root_GN7V-59580

1138. Root R IGPSYN-RXN p
   Root_MNXM1455 + Root_MNXM1 -> Root_MNXM13 + Root_MNXM2 + Root_MNXM866  (compartment p)
   Genes: Root_GN7V-47453 or Root_GN7V-63150

1139. Root R OHMETHYLBILANESYN-RXN p
   Root_MNXM2 + 4 Root_MNXM554 -> 4 Root_MNXM15 + Root_MNXM547  (compartment p)
   Genes: Root_GN7V-49117 or Root_GN7V-51835 or Root_GN7V-60738 or Root_GN7V-61748

1140. Root R UROGENIIISYN-RXN p
   Root_MNXM547 -> Root_MNXM2 + Root_MNXM414  (compartment p)
   Genes: Root_GN7V-57424 or Root_GN7V-58710

1141. Root R RXN-8991 p
   Root_MNXM1706 + Root_MNXM2 -> Root_MNXM891  (compartment p)
   Genes: Root_GN7V-58396 or Root_GN7V-49640 or Root_GN7V-53960 or Root_GN7V-42494 or Root_GN7V-53723 or Root_GN7V-56522 or Root_GN7V-62270

1142. Root R 3-ISOPROPYLMALDEHYDROG-RXN p
   Root_MNXM891 + Root_MNXM8 -> Root_MNXM10 + Root_MNXM1602 + Root_MNXM1  (compartment p)
   Genes: Root_GN7V-52900 or Root_GN7V-53162 or Root_GN7V-61498

1143. Root R RXN-9657 p
   Root_MNXM10 + Root_MNXM1 + Root_MNXM8467 -> Root_MNXM2645 + Root_MNXM8  (compartment p)
   Genes: Root_GN7V-46389 or Root_GN7V-45053 or Root_GN7V-40755 or Root_GN7V-51787

1144. Root R RXN-9516 p
   Root_MNXM184 + Root_MNXM1 + Root_MNXM2645 -> Root_MNXM13 + Root_MNXM25602 + Root_MNXM925  (compartment p)
   Genes: Root_GN7V-56671 or Root_GN7V-63542 or Root_GN7V-67204

1145. Root R RXN-9518 p
   Root_MNXM1 + Root_MNXM25602 + Root_MNXM6 -> Root_MNXM12845 + Root_MNXM5  (compartment p)

1146. Root R RXN-9520 p
   Root_MNXM12845 -> Root_MNXM24502 + Root_MNXM2  (compartment p)

1147. Root R RXN-9658 p
   Root_MNXM10 + Root_MNXM1 + Root_MNXM24502 -> Root_MNXM23683 + Root_MNXM8  (compartment p)
   Genes: Root_GN7V-46389 or Root_GN7V-45053 or Root_GN7V-40755 or Root_GN7V-51787

1148. Root R RXN-9523 p
   Root_MNXM184 + Root_MNXM1 + Root_MNXM23683 -> Root_MNXM13 + Root_MNXM28031 + Root_MNXM925  (compartment p)
   Genes: Root_GN7V-56671 or Root_GN7V-63542 or Root_GN7V-67204

1149. Root R RXN-9524 p
   Root_MNXM1 + Root_MNXM28031 + Root_MNXM6 -> Root_MNXM10019 + Root_MNXM5  (compartment p)

1150. Root R 4.2.1.59-RXN p
   Root_MNXM10019 -> Root_MNXM23766 + Root_MNXM2  (compartment p)

1151. Root R RXN-9659 p
   Root_MNXM10 + Root_MNXM1 + Root_MNXM23766 -> Root_MNXM8 + Root_MNXM979  (compartment p)
   Genes: Root_GN7V-46389 or Root_GN7V-45053 or Root_GN7V-40755 or Root_GN7V-51787

1152. Root R RXN-9527 p
   Root_MNXM184 + Root_MNXM1 + Root_MNXM979 -> Root_MNXM13 + Root_MNXM26616 + Root_MNXM925  (compartment p)
   Genes: Root_GN7V-56671 or Root_GN7V-63542 or Root_GN7V-67204

1153. Root R RXN-9528 p
   Root_MNXM1 + Root_MNXM26616 + Root_MNXM6 -> Root_MNXM5 + Root_MNXM7127  (compartment p)

1154. Root R RXN-5682 p
   Root_MNXM5 + Root_MNXM696 -> Root_MNXM13 + Root_MNXM6 + Root_MNXM76  (compartment p)
   Genes: Root_GN7V-41946 or Root_GN7V-42156 or Root_GN7V-45388 or Root_GN7V-45390 or Root_GN7V-46738 or Root_GN7V-54515 or Root_GN7V-55832 or Root_GN7V-56715

1155. Root R PROLINE-MULTI p
   Root_MNXM1 + Root_MNXM3 + Root_MNXM6 + Root_MNXM89557 -> Root_MNXM245 + Root_MNXM5 + Root_MNXM7 + Root_MNXM9  (compartment p)

1156. Root R SPONTPRO-RXN p
   Root_MNXM1617 + Root_MNXM1 + Root_MNXM2 <-> Root_MNXM245  (compartment p)

1157. Root R CDPKIN-RXN p
   Root_MNXM220 + Root_MNXM3 <-> Root_MNXM63 + Root_MNXM7  (compartment p)
   Genes: Root_GN7V-52215 or Root_GN7V-45814 or Root_GN7V-63860 or Root_GN7V-56959

1158. Root R GDPKIN-RXN p
   Root_MNXM30 + Root_MNXM3 <-> Root_MNXM51 + Root_MNXM7  (compartment p)
   Genes: Root_GN7V-52215 or Root_GN7V-56959

1159. Root R ADENYLOSUCCINATE-SYNTHASE-RXN p
   Root_MNXM125 + Root_MNXM42 + Root_MNXM51 -> 2 Root_MNXM1 + Root_MNXM30 + Root_MNXM565 + Root_MNXM9  (compartment p)
   Genes: Root_GN7V-53115 or Root_GN7V-56821 or Root_GN7V-63355

1160. Root R L-ASCORBATE-PEROXIDASE-RXN p
   Root_MNXM129 + Root_MNXM1 + Root_MNXM22 -> Root_MNXM250 + 2 Root_MNXM2  (compartment p)
   Genes: Root_GN7V-59729 or Root_GN7V-41364

1161. Root R 1.8.5.1-RXN p
   Root_MNXM250 + 2 Root_MNXM57 -> Root_MNXM129 + Root_MNXM151 + Root_MNXM1  (compartment p)
   Genes: Root_GN7V-48942 or Root_GN7V-52337 or Root_GN7V-63623 or Root_GN7V-64803 or Root_GN7V-65178 or Root_GN7V-65483 or Root_GN7V-65850 or Root_GN7V-65899 or Root_GN7V-66048 or Root_GN7V-66098 or Root_GN7V-66117 or Root_GN7V-66372 or Root_GN7V-66404 or Root_GN7V-66953 or Root_GN7V-67173 or Root_GN7V-63573

1162. Root R RXN-3521 p
   2 Root_MNXM129 + 2 Root_MNXM1 + Root_MNXM22 -> 2 Root_MNXM1844 + 2 Root_MNXM2  (compartment p)
   Genes: Root_GN7V-64993 or Root_GN7V-66229 or Root_GN7V-66646 or Root_GN7V-66899 or Root_GN7V-67004 or Root_GN7V-41364 or Root_GN7V-41889 or Root_GN7V-44035 or Root_GN7V-46867 or Root_GN7V-51371 or Root_GN7V-51428 or Root_GN7V-51969 or Root_GN7V-53242 or Root_GN7V-56637 or Root_GN7V-57833 or Root_GN7V-59729 or Root_GN7V-61834 or Root_GN7V-63811

1163. Root R RXN-3522 p
   2 Root_MNXM1844 + Root_MNXM6 -> 2 Root_MNXM129 + Root_MNXM1 + Root_MNXM5  (compartment p)
   Genes: Root_GN7V-44811 or Root_GN7V-50498

1164. Root R Linolenoyl-ACP-desaturase p
   Root_Linoleoyl-ACPs + 2 Root_MNXM169 + 2 Root_MNXM1 + Root_MNXM4 -> Root_Linolenoyl-ACPs + 2 Root_MNXM178 + 2 Root_MNXM2  (compartment p)

1165. Root R RXN-9548 p
   Root_MNXM2 + Root_MNXM6439 -> Root_MNXM1 + Root_MNXM236 + Root_MNXM925  (compartment p)

1166. Root R Linoleoyl-ACP-desaturase p
   2 Root_MNXM169 + 2 Root_MNXM1 + Root_MNXM4 + Root_MNXM8962 -> Root_Linoleoyl-ACPs + 2 Root_MNXM178 + 2 Root_MNXM2  (compartment p)

1167. Root R RXN-9549 p
   Root_MNXM2 + Root_MNXM844 -> Root_MNXM108 + Root_MNXM1 + Root_MNXM925  (compartment p)
   Genes: Root_GN7V-66555

1168. Root R OROTPDECARB-RXN p
   Root_MNXM1 + Root_MNXM519 -> Root_MNXM13 + Root_MNXM80  (compartment p)
   Genes: Root_GN7V-65730 or Root_GN7V-47880 or Root_GN7V-50831 or Root_GN7V-51377 or Root_GN7V-57705 or Root_GN7V-59686

1169. Root R UMPKI-RXN p
   Root_MNXM3 + Root_MNXM80 -> Root_MNXM17 + Root_MNXM7  (compartment p)
   Genes: Root_GN7V-54701 or Root_GN7V-57850

1170. Root R UDPKIN-RXN p
   Root_MNXM17 + Root_MNXM3 -> Root_MNXM121 + Root_MNXM7  (compartment p)
   Genes: Root_GN7V-52215 or Root_GN7V-45814 or Root_GN7V-63860 or Root_GN7V-56959

1171. Root R PEPDEPHOS-RXN p
   Root_MNXM1 + Root_MNXM73 + Root_MNXM7 -> Root_MNXM23 + Root_MNXM3  (compartment p)
   Genes: Root_GN7V-61371 or Root_GN7V-45782 or Root_GN7V-57101 or Root_GN7V-60279 or Root_GN7V-62821 or Root_GN7V-56812 or Root_GN7V-44387 or Root_GN7V-55915 or Root_GN7V-61721 or Root_GN7V-49766 or Root_GN7V-59270 or Root_GN7V-43480 or Root_GN7V-49119 or Root_GN7V-61073 or Root_GN7V-53913 or Root_GN7V-48333 or Root_GN7V-42312 or Root_GN7V-60240 or Root_GN7V-54240 or Root_GN7V-53932 or Root_GN7V-44234 or Root_GN7V-47703 or Root_GN7V-59698 or Root_GN7V-47290 or Root_GN7V-62456 or Root_GN7V-41536 or Root_GN7V-53109 or Root_GN7V-52693 or Root_GN7V-46462 or Root_GN7V-66392 or Root_GN7V-66640

1172. Root R 6PFRUCTPHOS-RXN p
   Root_MNXM3 + Root_MNXM89621 -> Root_MNXM1 + Root_MNXM7 + Root_MNXM90006  (compartment p)
   Genes: Root_GN7V-65207 or Root_GN7V-65792 or Root_GN7V-66059 or Root_GN7V-66538 or Root_GN7V-66593 or Root_GN7V-66703 or Root_GN7V-42242 or Root_GN7V-44356 or Root_GN7V-45920 or Root_GN7V-46025 or Root_GN7V-46497 or Root_GN7V-46717 or Root_GN7V-47824 or Root_GN7V-48632 or Root_GN7V-50393 or Root_GN7V-52061 or Root_GN7V-52451 or Root_GN7V-52576 or Root_GN7V-52637 or Root_GN7V-55844 or Root_GN7V-56956 or Root_GN7V-58595 or Root_GN7V-62507